Lipids in an organism or community that the file does not name
Subsystem of JX_bin_36_pep (JianfengLiu1/Biohydrogen_GEMs_iMeta), a genome-scale metabolic model of an organism or community that the file does not name. It holds 4 reactions and 4 genes.
The model file names no subsystems; reactions are grouped by the subsystem or pathway that their identifiers have in BiGG, VMH, KEGG or MetaCyc, so a group may be only a fragment of its pathway.

- Acetyl-CoA + Dodecanoyl CoA n C120CoA <-> 3-Oxotetradecanoyl-CoA + CoA in the cytosol. Acetyl CoA C acyltransferase  dodecanoyl CoA, no gene assigned.
- Dodecanoyl CoA n C120CoA + NAD+ <-> H+ + NADH + Trans Dodec 2 enoyl CoA in the cytosol. Acyl CoA dehydrogenase  dodecanoyl CoA, no gene assigned.
- (S)-3-Hydroxydodecanoyl-CoA <-> H2O + Trans Dodec 2 enoyl CoA in the cytosol. 3 hydroxyacyl CoA dehydratase  3 hydroxydodecanoyl CoA (EC 4.2.1.17, 4.2.1.74), no gene assigned.
- Acetyl-CoA + 17 H+ + 6 Malonyl CoA + 12 NADPH -> 6 CO2 + 7 CoA + 5 H2O + 12 NADP+ + Tetradecanoate (n-C14:0) in the cytosol. B-ketoacyl synthetase (n-C14:0) (EC 2.3.1.41), encoded by (JX_bin_36_GM001044 and JX_bin_36_GM001045 and JX_bin_36_GM001046) or (JX_bin_36_GM001044 and JX_bin_36_GM001045 and JX_bin_36_GM001046 and JX_bin_36_GM001048).

Genes: JX_bin_36_GM001044, JX_bin_36_GM001045, JX_bin_36_GM001046, JX_bin_36_GM001048